One subsystem of AGORA2 Salmonella enterica subsp enterica serovar Enteritidis str CDC 2010K 1455, a genome-scale metabolic model of Salmonella enterica subsp enterica serovar Enteritidis str CDC 2010K 1455, version 2.01: 15 reactions and 9 genes.

- Glyceraldehyde 3-phosphate + H+ + Pyruvate => CO2 + 1-deoxy-D-xylulose 5-phosphate in the cytosol. 1-deoxy-D-xylulose 5-phosphate synthase (EC 4.1.3.37), encoded by 886724.3.4526.peg.
- 1-deoxy-D-xylulose 5-phosphate + H+ + NADPH <=> 2-C-methyl-D-erythritol 4-phosphate + NADP+ in the cytosol. 1-deoxy-D-xylulose reductoisomerase, reversible (EC 1.1.1.267), encoded by SEEE1455_RS25260.
- 2-C-methyl-D-erythritol 4-phosphate + CTP + H+ => 4-(cytidine 5-diphospho)-2-C-methyl-D-erythritol + Diphosphate in the cytosol. 2-C-methyl-D-erythritol 4-phosphate cytidylyltransferase (EC 2.7.7.60), encoded by SEEE1455_RS36055.
- 4-(cytidine 5-diphospho)-2-C-methyl-D-erythritol + ATP => 2-phospho-4-(cytidine 5-diphospho)-2-C-methyl-D-erythritol + ADP + H+ in the cytosol. 4-(cytidine 5-diphospho)-2-C-methyl-D-erythritol kinase (EC 2.7.1.148), encoded by SEEE1455_RS33630.
- 2-phospho-4-(cytidine 5-diphospho)-2-C-methyl-D-erythritol => 2-C-methyl-D-erythritol 2,4-cyclodiphosphate + CMP in the cytosol. 2-C-methyl-D-erythritol 2,4-cyclodiphosphate synthase (EC 4.6.1.12), encoded by SEEE1455_RS36060.
- 2-C-methyl-D-erythritol 2,4-cyclodiphosphate + NADH => 1-hydroxy-2-methyl-2-(E)-butenyl 4-diphosphate + H2O + NAD+ in the cytosol. 2C-methyl-D-erythritol 2,4 cyclodiphosphate dehydratase (EC 1.17.7.1), encoded by SEEE1455_RS24750.
- 1-hydroxy-2-methyl-2-(E)-butenyl 4-diphosphate + H+ + NADH => Dimethylallyl diphosphate + H2O + NAD+ in the cytosol. 1-hydroxy-2-methyl-2-(E)-butenyl 4-diphosphate reductase (dmpp) (EC 1.17.1.2), encoded by SEEE1455_RS26960.
- 1-hydroxy-2-methyl-2-(E)-butenyl 4-diphosphate + H+ + NADPH <=> Dimethylallyl diphosphate + H2O + NADP+ in the cytosol. 4-hydroxy-3-methylbut-2-enyl diphosphate reductase (NADP), reversible (EC 1.17.1.2), encoded by SEEE1455_RS26960.
- 1-hydroxy-2-methyl-2-(E)-butenyl 4-diphosphate + H+ + NADH => H2O + Isopentenyl diphosphate + NAD+ in the cytosol. 1-hydroxy-2-methyl-2-(E)-butenyl 4-diphosphate reductase (ipdp) (EC 1.17.1.2), encoded by SEEE1455_RS26960.
- 2-trans,6-trans,10-trans-geranylgeranyl diphosphate(3-) + Isopentenyl diphosphate => all-trans-Pentaprenyl diphosphate + Diphosphate in the cytosol. geranylgeranyltranstransferase (EC 2.5.1.81), encoded by SEEE1455_RS34180.
- Isopentenyl diphosphate + all-trans-Pentaprenyl diphosphate => all-trans-Hexaprenyl diphosphate + Diphosphate in the cytosol. trans-pentaprenyltranstransferase (EC 2.5.1.90), encoded by SEEE1455_RS34180.
- all-trans-Hexaprenyl diphosphate + Isopentenyl diphosphate => all-trans-Heptaprenyl diphosphate + Diphosphate in the cytosol. trans-hexaprenyltranstransferase (EC 2.5.1.30), encoded by SEEE1455_RS34180.
- all-trans-Heptaprenyl diphosphate + Isopentenyl diphosphate => all-trans-Octaprenyl diphosphate + Diphosphate in the cytosol. all-trans-Heptaprenyltransferase (EC 2.5.1.90), encoded by SEEE1455_RS34180.
- 1-hydroxy-2-methyl-2-(E)-butenyl 4-diphosphate + H+ + NADPH => H2O + Isopentenyl diphosphate + NADP+ in the cytosol. isopentenyl-diphosphateNAD(P)+ oxidoreductase (EC 1.17.1.2), encoded by SEEE1455_RS26960.
- 4-hydroxybenzoate + all-trans-Nonaprenyl diphosphate; solanesyl diphosphate <=> Nonaprenyl-4-hydroxybenzoate + Diphosphate in the cytosol. solanesyl-diphosphate:4-hydroxybenzoate nonaprenyltransferase, encoded by SEEE1455_RS31355.

Subsystem: Terpenoid backbone biosynthesis